One subsystem of Path2Models BMID000000140532, a genome-scale metabolic model of Beijerinckia indica subsp. indica (strain ATCC 9039 / DSM 1715 / NCIB 8712): 13 reactions and 15 genes.
The model assigns no subsystems; reactions are grouped by the KEGG pathway of their KEGG reaction, so a group may be only a fragment of its pathway. Arrows are two-way because the pipeline did not curate directions.

1. Phenethylamine:oxygen oxidoreductase (deaminating), EC 1.4.3.21, 1.4.3.22, 1.4.3.4, 1.4.3.6
   H2O + dioxygen + phenylethylamine <-> NH4(+) + hydrogen peroxide + phenylacetaldehyde  (intracellular)
   Genes: Bind_1664 or Bind_1769 or Bind_3575

2. 2-phenylacetamide amidohydrolase, EC 3.5.1.4
   H(+) + H2O + 2-phenylacetamide <-> H(+) + NH4(+) + phenylacetate  (intracellular)
   Genes: Bind_1302

3. L-phenylalanine:NAD+ oxidoreductase (deaminating), EC 1.4.1.20, 1.4.1.9
   H2O + NAD(+) + L-phenylalanine <-> H(+) + NADH(2-) + NH4(+) + keto-phenylpyruvate  (intracellular)
   Genes: Bind_0079 or Bind_0307 or Bind_3600

4. trans-cinnamate,NADH:oxygen oxidoreductase (2,3-hydroxylating), EC 1.14.12.19
   H(+) + NADH(2-) + dioxygen + (2E)-3-phenylprop-2-enoate <-> (2E)-3-(cis-5,6-dihydroxycyclohexa-1,3-dien-1-yl)prop-2-enoate + NAD(+)  (intracellular)
   Genes: Bind_2488 or Bind_2768 or Bind_2850

5. 3-phenylpropanoate,NADH:oxygen oxidoreductase (2,3-hydroxylating), EC 1.14.12.19
   H(+) + NADH(2-) + 3-phenylpropionate + dioxygen <-> 3-(cis-5,6-dihydroxycyclohexa-1,3-dienyl)propanoate + NAD(+)  (intracellular)
   Genes: Bind_2488 or Bind_2768 or Bind_2850

6. (S)-3-hydroxyacyl-CoA:NAD+ oxidoreductase, EC 1.1.1.157, 1.1.1.35
   H(+) + NADH(2-) + 3-oxoadipyl-CoA(5-) <-> 3-hydroxyadipyl-CoA + NAD(+)  (intracellular)
   Genes: Bind_3102

7. (3S)-3-hydroxyacyl-CoA hydro-lyase, EC 4.2.1.17
   H2O + 2,3-didehydroadipoyl-CoA <-> 3-hydroxyadipyl-CoA  (intracellular)
   Genes: Bind_0616

8. L-Phenylalanine:oxygen oxidoreductase (deaminating), EC 1.4.3.2
   H2O + dioxygen + L-phenylalanine <-> NH4(+) + keto-phenylpyruvate + hydrogen peroxide  (intracellular)
   Genes: Bind_0079 or Bind_0307 or Bind_3600

9. L-Phenylalanine:2-oxoglutarate aminotransferase, EC 2.6.1.1, 2.6.1.24, 2.6.1.42, 2.6.1.5, 2.6.1.57, 2.6.1.58, 2.6.1.60, 2.6.1.7, 2.6.1.9
   2-oxoglutarate + L-phenylalanine <-> keto-phenylpyruvate + L-glutamate  (intracellular)
   Genes: Bind_3600 or Bind_0307 or Bind_0079

10. D-Phenylalanine:2-oxoglutarate aminotransferase, EC 2.6.1.21
   2-oxoglutarate + D-phenylalanine zwitterion <-> keto-phenylpyruvate + D-glutamate  (intracellular)
   Genes: Bind_1524

11. L-phenylalanine:pyruvate aminotransferase, EC 2.6.1.58
   pyruvate + L-phenylalanine <-> keto-phenylpyruvate + L-alanine zwitterion  (intracellular)
   Genes: Bind_0079 or Bind_0307 or Bind_3600

12. L-Phenylalanine:oxygen 2-oxidoreductase (decarboxylating), EC 1.11.1.21, 1.11.1.7
   dioxygen + L-phenylalanine <-> CO(2) + 2-phenylacetamide  (intracellular)
   Genes: Bind_0973

13. Succinyl-CoA:acetyl-CoA C-acyltransferase, EC 2.3.1.-, 2.3.1.16, 2.3.1.174
   CoA + 3-oxoadipyl-CoA(5-) <-> acetyl-CoA(4-) + succinyl-CoA(5-)  (intracellular)
   Genes: Bind_1756

Subsystem: Phenylalanine metabolism